MetaCyc:plaunotol biosynthesis in an organism or community that the file does not name
Subsystem of Model Exported from COBRA Toolbox (emilpaulitz/PCM), a genome-scale metabolic model of an organism or community that the file does not name. It holds 22 reactions and 10 genes.

reaction | equation | compartment | EC | gene rule | PMID
geranylgeranyl pyrophosphate synthetase d0 | [PR0101] Isopentenyl_diphosphate + [PR010301] trans_trans-Farnesyl_diphosphate + 11.6275 prot_Q76FS5 -> Diphosphate, Pyrophosphate + Geranylgeranyl_diphosphate | chloroplast | 2.5.1.29 | At1g17050 | -
geranylgeranyl_pyrophosphate_synthetase_d0 (reversible) | Diphosphate, Pyrophosphate + Geranylgeranyl_diphosphate + 11.6275 prot_Q76FS5 -> [PR0101] Isopentenyl_diphosphate + [PR010301] trans_trans-Farnesyl_diphosphate | chloroplast | 2.5.1.29 | At1g17050 | -
geranylgeranyl pyrophosphate synthetase d0 | [PR0101] Isopentenyl_diphosphate + [PR010301] trans_trans-Farnesyl_diphosphate + 7.85732 prot_G00474 + 7.39722 prot_G01089 -> Diphosphate, Pyrophosphate + Geranylgeranyl_diphosphate | chloroplast | 2.5.1.29 | ATws_4_2G18620 and ATws_4_4G45660 | -
geranylgeranyl_pyrophosphate_synthetase_d0 (reversible) | Diphosphate, Pyrophosphate + Geranylgeranyl_diphosphate + 7.85732 prot_G00474 + 7.39722 prot_G01089 -> [PR0101] Isopentenyl_diphosphate + [PR010301] trans_trans-Farnesyl_diphosphate | chloroplast | 2.5.1.29 | ATws_4_2G18620 and ATws_4_4G45660 | -
geranylgeranyl pyrophosphate synthetase d0 | [PR0101] Isopentenyl_diphosphate + [PR010301] trans_trans-Farnesyl_diphosphate + 7.39722 prot_G01089 + 8.45076 prot_G01188 -> Diphosphate, Pyrophosphate + Geranylgeranyl_diphosphate | chloroplast | 2.5.1.29 | ATws_4_4G44030 and ATws_4_4G45660 | -
geranylgeranyl_pyrophosphate_synthetase_d0 (reversible) | Diphosphate, Pyrophosphate + Geranylgeranyl_diphosphate + 7.39722 prot_G01089 + 8.45076 prot_G01188 -> [PR0101] Isopentenyl_diphosphate + [PR010301] trans_trans-Farnesyl_diphosphate | chloroplast | 2.5.1.29 | ATws_4_4G44030 and ATws_4_4G45660 | -
geranylgeranyl pyrophosphate synthetase d0 | [PR0101] Isopentenyl_diphosphate + [PR010301] trans_trans-Farnesyl_diphosphate + 11.2293 prot_Q8S948 -> Diphosphate, Pyrophosphate + Geranylgeranyl_diphosphate | chloroplast | 2.5.1.29 | At1g78510 | -
geranylgeranyl_pyrophosphate_synthetase_d0 (reversible) | Diphosphate, Pyrophosphate + Geranylgeranyl_diphosphate + 11.2293 prot_Q8S948 -> [PR0101] Isopentenyl_diphosphate + [PR010301] trans_trans-Farnesyl_diphosphate | chloroplast | 2.5.1.29 | At1g78510 | -
geranylgeranyl pyrophosphate synthetase d0 | [PR0101] Isopentenyl_diphosphate + [PR010301] trans_trans-Farnesyl_diphosphate + 7.85732 prot_G00474 -> Diphosphate, Pyrophosphate + Geranylgeranyl_diphosphate | chloroplast | 2.5.1.29 | ATws_4_2G18620 | -
geranylgeranyl_pyrophosphate_synthetase_d0 (reversible) | Diphosphate, Pyrophosphate + Geranylgeranyl_diphosphate + 7.85732 prot_G00474 -> [PR0101] Isopentenyl_diphosphate + [PR010301] trans_trans-Farnesyl_diphosphate | chloroplast | 2.5.1.29 | ATws_4_2G18620 | -
geranylgeranyl pyrophosphate synthetase d0 | [PR0101] Isopentenyl_diphosphate + [PR010301] trans_trans-Farnesyl_diphosphate + 8.15051 prot_G00762 -> Diphosphate, Pyrophosphate + Geranylgeranyl_diphosphate | chloroplast | 2.5.1.29 | ATws_4_3G23600 | -
geranylgeranyl_pyrophosphate_synthetase_d0 (reversible) | Diphosphate, Pyrophosphate + Geranylgeranyl_diphosphate + 8.15051 prot_G00762 -> [PR0101] Isopentenyl_diphosphate + [PR010301] trans_trans-Farnesyl_diphosphate | chloroplast | 2.5.1.29 | ATws_4_3G23600 | -
geranylgeranyl pyrophosphate synthetase d0 | [PR0101] Isopentenyl_diphosphate + [PR010301] trans_trans-Farnesyl_diphosphate + 8.12197 prot_G00910 -> Diphosphate, Pyrophosphate + Geranylgeranyl_diphosphate | chloroplast | 2.5.1.29 | ATws_4_3G23630 | -
geranylgeranyl_pyrophosphate_synthetase_d0 (reversible) | Diphosphate, Pyrophosphate + Geranylgeranyl_diphosphate + 8.12197 prot_G00910 -> [PR0101] Isopentenyl_diphosphate + [PR010301] trans_trans-Farnesyl_diphosphate | chloroplast | 2.5.1.29 | ATws_4_3G23630 | -
geranylgeranyl pyrophosphate synthetase d0 | [PR0101] Isopentenyl_diphosphate + [PR010301] trans_trans-Farnesyl_diphosphate + 8.18611 prot_G00840 -> Diphosphate, Pyrophosphate + Geranylgeranyl_diphosphate | chloroplast | 2.5.1.29 | ATws_4_3G23650 | -
geranylgeranyl_pyrophosphate_synthetase_d0 (reversible) | Diphosphate, Pyrophosphate + Geranylgeranyl_diphosphate + 8.18611 prot_G00840 -> [PR0101] Isopentenyl_diphosphate + [PR010301] trans_trans-Farnesyl_diphosphate | chloroplast | 2.5.1.29 | ATws_4_3G23650 | -
geranylgeranyl pyrophosphate synthetase d0 | [PR0101] Isopentenyl_diphosphate + [PR010301] trans_trans-Farnesyl_diphosphate + 8.05758 prot_G00763 -> Diphosphate, Pyrophosphate + Geranylgeranyl_diphosphate | chloroplast | 2.5.1.29 | ATws_4_3G38060 | -
geranylgeranyl_pyrophosphate_synthetase_d0 (reversible) | Diphosphate, Pyrophosphate + Geranylgeranyl_diphosphate + 8.05758 prot_G00763 -> [PR0101] Isopentenyl_diphosphate + [PR010301] trans_trans-Farnesyl_diphosphate | chloroplast | 2.5.1.29 | ATws_4_3G38060 | -
geranylgeranyl pyrophosphate synthetase d0 | [PR0101] Isopentenyl_diphosphate + [PR010301] trans_trans-Farnesyl_diphosphate + 8.19722 prot_G00678 -> Diphosphate, Pyrophosphate + Geranylgeranyl_diphosphate | chloroplast | 2.5.1.29 | ATws_4_3G38820 | -
geranylgeranyl_pyrophosphate_synthetase_d0 (reversible) | Diphosphate, Pyrophosphate + Geranylgeranyl_diphosphate + 8.19722 prot_G00678 -> [PR0101] Isopentenyl_diphosphate + [PR010301] trans_trans-Farnesyl_diphosphate | chloroplast | 2.5.1.29 | ATws_4_3G38820 | -
geranylgeranyl pyrophosphate synthetase d0 | [PR0101] Isopentenyl_diphosphate + [PR010301] trans_trans-Farnesyl_diphosphate + 8.45076 prot_G01188 -> Diphosphate, Pyrophosphate + Geranylgeranyl_diphosphate | chloroplast | 2.5.1.29 | ATws_4_4G44030 | -
geranylgeranyl_pyrophosphate_synthetase_d0 (reversible) | Diphosphate, Pyrophosphate + Geranylgeranyl_diphosphate + 8.45076 prot_G01188 -> [PR0101] Isopentenyl_diphosphate + [PR010301] trans_trans-Farnesyl_diphosphate | chloroplast | 2.5.1.29 | ATws_4_4G44030 | -